One subsystem of L_lactis_310 (DriesClose/Validation-PaRMMoSaHN), a genome-scale metabolic model of an organism or community that the file does not name: 3 reactions and 2 genes.

1. ATP:nicotinamide-nucleotide adenylyltransferase, EC 2.7.7.18
   ATP + Nicotinamide ribonucleotide <=> PPi + NAD  (cytosol)
   Genes: MAHDIM_06300
   KEGG R00137; MetaNetX MNXR95841

2. ATP:nicotinamide-nucleotide adenylyltransferase, EC 2.7.7.18
   ATP + Nicotinate ribonucleotide <=> PPi + Deamido-NAD  (cytosol)
   Genes: MAHDIM_06300
   KEGG R03005; MetaNetX MNXR101978

3. deamido-NAD+:ammonia ligase (AMP-forming), EC 6.3.1.5
   ATP + NH3 + Deamido-NAD => PPi + 2 H+ + NAD + AMP  (cytosol)
   Genes: MAHDIM_06320
   KEGG R00189; MetaNetX MNXR101897

Subsystem: NAD de novo biosynthesis III